Primary bile acid biosynthesis in Lactobacillus acidophilus NCFM
Subsystem of Lactobacillus acidophilus NCFM (Tjmoutinho/Lactobacillus), a genome-scale metabolic model of Lactobacillus acidophilus NCFM. It holds 4 reactions and 1 gene.
The model file names no subsystems; reactions are grouped by the subsystem or pathway that their identifiers have in BiGG, VMH, KEGG or MetaCyc, so a group may be only a fragment of its pathway.

- H2O + Taurochenodeoxycholate <=> Taurine + Chenodiol in the cytosol. chenodeoxycholoyltaurine amidohydrolase (EC 3.5.1.24, 3.5.1.74), encoded by 272621_._13_._peg_._502.
- H2O + Taurocholate <=> Taurine + Cholate in the cytosol. Taurocholate amidohydrolase (EC 3.5.1.24), encoded by 272621_._13_._peg_._502.
- H2O + Glycocholate <=> Glycine + Cholate in the cytosol. Glycocholate amidohydrolase (EC 3.5.1.24), encoded by 272621_._13_._peg_._502.
- H2O + Glycochenodeoxycholate <=> Glycine + Chenodiol in the cytosol. Glycochenodeoxycholate amidohydrolase (EC 3.5.1.24), encoded by 272621_._13_._peg_._502.